Biosynthesis of cofactors - Yersinia pestis 91001 (biovar Microtus) (part 1 of 2)
KEGG pathway ypm01240
Organism: Yersinia pestis 91001 (biovar Microtus) (Prokaryotes > Bacteria > Enterobacteria > Yersinia)
Projected from a reference pathway through KEGG orthologs, so not all of it need apply to this organism.
Class: Pathway map

Heme biosynthesis, plants and bacteria, glutamate => heme (module M00121, complete in this genome):
(1) L-Glutamate => L-Glutamyl-tRNA(Glu). tRNA(Glu) + L-Glutamate + ATP <=> L-Glutamyl-tRNA(Glu) + Diphosphate + AMP (R05578, EC 6.1.1.17). Catalysed by glutamyl-tRNA synthetase: gltX (YP_2609).
(2) L-Glutamyl-tRNA(Glu) => (S)-4-Amino-5-oxopentanoate. L-Glutamyl-tRNA(Glu) + NADPH + H+ <=> (S)-4-Amino-5-oxopentanoate + tRNA(Glu) + NADP+ (R04109, EC 1.2.1.70). Catalysed by glutamyl-tRNA reductase: hemA (YP_1864).
(3) (S)-4-Amino-5-oxopentanoate => 5-Aminolevulinate. 5-Aminolevulinate <=> (S)-4-Amino-5-oxopentanoate (R02272, EC 5.4.3.8). Catalysed by glutamate-1-semialdehyde 2,1-aminomutase: hemL (YP_0296).
(4) 5-Aminolevulinate => Porphobilinogen. 2 5-Aminolevulinate <=> Porphobilinogen + 2 H2O (R00036, EC 4.2.1.24). Catalysed by porphobilinogen synthase: hemB (YP_3277).
(5) Porphobilinogen => Hydroxymethylbilane. 4 Porphobilinogen + H2O <=> Hydroxymethylbilane + 4 Ammonia (R00084, EC 2.5.1.61). Catalysed by hydroxymethylbilane synthase: hemC (YP_3197).
(6) Hydroxymethylbilane => Uroporphyrinogen III. Hydroxymethylbilane <=> Uroporphyrinogen III + H2O (R03165, EC 4.2.1.75). Catalysed by uroporphyrinogen-III synthase: hemD (YP_3196).
(7) Uroporphyrinogen III => Coproporphyrinogen III. Uroporphyrinogen III <=> Coproporphyrinogen III + 4 CO2 (R03197, EC 4.1.1.37). Catalysed by uroporphyrinogen decarboxylase: hemE (YP_3097).
(8) Coproporphyrinogen III => Protoporphyrinogen IX. Coproporphyrinogen III + Oxygen <=> Protoporphyrinogen IX + 2 CO2 + 2 H2O (R03220, EC 1.3.3.3). Catalysed by coproporphyrinogen III oxidase: hemF (YP_2655). Alternatively: Coproporphyrinogen III + 2 S-Adenosyl-L-methionine <=> Protoporphyrinogen IX + 2 CO2 + 2 L-Methionine + 2 5'-Deoxyadenosine (R06895, EC 1.3.98.3). Catalysed by oxygen-independent coproporphyrinogen III oxidase: hemN1 (YP_0022).
(9) Protoporphyrinogen IX => Protoporphyrin. Protoporphyrinogen IX + 3 Quinone <=> Protoporphyrin + 3 Hydroquinone (R09489, EC 1.3.5.3). Catalysed by menaquinone-dependent protoporphyrinogen oxidase: hemG (YP_3286).
(10) Protoporphyrin => Heme. Protoporphyrin + Fe2+ <=> Heme + 2 H+ (R00310, EC 4.98.1.1). Catalysed by protoporphyrin/coproporphyrin ferrochelatase: hemH (YP_0813).

Riboflavin biosynthesis, plants and bacteria, GTP => riboflavin/FMN/FAD (module M00125, complete in this genome):
(1) GTP => 2,5-Diamino-6-(5-phospho-D-ribosylamino)pyrimidin-4(3H)-one. GTP + 4 H2O <=> Formate + 2,5-Diamino-6-(5-phospho-D-ribosylamino)pyrimidin-4(3H)-one + 2 Orthophosphate (R00425, EC 3.5.4.25). Catalysed by GTP cyclohydrolase II: ribA (YP_2020).
(2) 2,5-Diamino-6-(5-phospho-D-ribosylamino)pyrimidin-4(3H)-one => 5-Amino-6-(5'-phosphoribosylamino)uracil. 2,5-Diamino-6-(5-phospho-D-ribosylamino)pyrimidin-4(3H)-one + H2O <=> 5-Amino-6-(5'-phosphoribosylamino)uracil + Ammonia (R03459, EC 3.5.4.26). Catalysed by diaminohydroxyphosphoribosylaminopyrimidine deaminase / 5-amino-6-(5-phosphoribosylamino)uracil reductase: ribD (YP_0748).
(3) 5-Amino-6-(5'-phosphoribosylamino)uracil => 5-Amino-6-(5'-phospho-D-ribitylamino)uracil. 5-Amino-6-(5'-phospho-D-ribitylamino)uracil + NADP+ <=> 5-Amino-6-(5'-phosphoribosylamino)uracil + NADPH + H+ (R03458, EC 1.1.1.193). Catalysed by diaminohydroxyphosphoribosylaminopyrimidine deaminase / 5-amino-6-(5-phosphoribosylamino)uracil reductase: ribD.
(4) 5-Amino-6-(5'-phospho-D-ribitylamino)uracil => 5-Amino-6-(1-D-ribitylamino)uracil. 5-Amino-6-(5'-phospho-D-ribitylamino)uracil + H2O <=> 5-Amino-6-(1-D-ribitylamino)uracil + Orthophosphate (R07280, EC 3.1.3.104). Catalysed by FMN hydrolase / 5-amino-6-(5-phospho-D-ribitylamino)uracil phosphatase: YP_3205.
(5) New starting compound: D-Ribulose 5-phosphate => L-3,4-Dihydroxybutan-2-one 4-phosphate. D-Ribulose 5-phosphate <=> L-3,4-Dihydroxybutan-2-one 4-phosphate + Formate (R07281, EC 4.1.99.12). Catalysed by 3,4-dihydroxy 2-butanone 4-phosphate synthase: ribB (YP_2973).
(6) 5-Amino-6-(1-D-ribitylamino)uracil + L-3,4-Dihydroxybutan-2-one 4-phosphate => 6,7-Dimethyl-8-(D-ribityl)lumazine. 5-Amino-6-(1-D-ribitylamino)uracil + L-3,4-Dihydroxybutan-2-one 4-phosphate <=> 6,7-Dimethyl-8-(D-ribityl)lumazine + 2 H2O + Orthophosphate (R04457, EC 2.5.1.78). Catalysed by 6,7-dimethyl-8-ribityllumazine synthase: ribH (YP_0749).
(7) 6,7-Dimethyl-8-(D-ribityl)lumazine => Riboflavin. 2 6,7-Dimethyl-8-(D-ribityl)lumazine <=> Riboflavin + 5-Amino-6-(1-D-ribitylamino)uracil (R00066, EC 2.5.1.9). Catalysed by riboflavin synthase: ribE (YP_2177).
(8) Riboflavin => FMN. ATP + Riboflavin <=> ADP + FMN (R00549, EC 2.7.1.26). Catalysed by riboflavin kinase / FMN adenylyltransferase: ribF (YP_3706).
(9) FMN => FAD. ATP + FMN <=> Diphosphate + FAD (R00161, EC 2.7.7.2). Catalysed by riboflavin kinase / FMN adenylyltransferase: ribF.

Menaquinone biosynthesis, chorismate (+ polyprenyl-PP) => menaquinol (module M00116, complete in this genome):
(1) Chorismate <=> Isochorismate (R01717, EC 5.4.4.2). Catalysed by menaquinone-specific isochorismate synthase: menF (YP_2339).
(2) Isochorismate => 2-Succinyl-5-enolpyruvyl-6-hydroxy-3-cyclohexene-1-carboxylate. Isochorismate + 2-Oxoglutarate <=> 2-Succinyl-5-enolpyruvyl-6-hydroxy-3-cyclohexene-1-carboxylate + CO2 (R08165, EC 2.2.1.9). Catalysed by 2-succinyl-5-enolpyruvyl-6-hydroxy-3-cyclohexene-1-carboxylate synthase: menD (YP_2338).
(3) 2-Succinyl-5-enolpyruvyl-6-hydroxy-3-cyclohexene-1-carboxylate => (1R,6R)-6-Hydroxy-2-succinylcyclohexa-2,4-diene-1-carboxylate. 2-Succinyl-5-enolpyruvyl-6-hydroxy-3-cyclohexene-1-carboxylate <=> (1R,6R)-6-Hydroxy-2-succinylcyclohexa-2,4-diene-1-carboxylate + Pyruvate (R08166, EC 4.2.99.20). Catalysed by 2-succinyl-6-hydroxy-2,4-cyclohexadiene-1-carboxylate synthase: mhpC3 (YP_2337).
(4) (1R,6R)-6-Hydroxy-2-succinylcyclohexa-2,4-diene-1-carboxylate => 2-Succinylbenzoate. 2-Succinylbenzoate + H2O <=> (1R,6R)-6-Hydroxy-2-succinylcyclohexa-2,4-diene-1-carboxylate (R04031, EC 4.2.1.113). Catalysed by o-succinylbenzoate synthase: menC (YP_2335).
(5) 2-Succinylbenzoate => 2-Succinylbenzoyl-CoA. ATP + 2-Succinylbenzoate + CoA <=> AMP + Diphosphate + 2-Succinylbenzoyl-CoA (R04030, EC 6.2.1.26). Catalysed by o-succinylbenzoate---CoA ligase: caiC (YP_2334).
(6) 2-Succinylbenzoyl-CoA => 1,4-Dihydroxy-2-naphthoyl-CoA. 2-Succinylbenzoyl-CoA <=> 1,4-Dihydroxy-2-naphthoyl-CoA + H2O (R07263, EC 4.1.3.36). Catalysed by naphthoate synthase: menB (YP_2336).
(7) 1,4-Dihydroxy-2-naphthoyl-CoA => 1,4-Dihydroxy-2-naphthoate. 1,4-Dihydroxy-2-naphthoyl-CoA + H2O <=> 1,4-Dihydroxy-2-naphthoate + CoA (R07262, EC 3.1.2.28). Catalysed by 1,4-dihydroxy-2-naphthoyl-CoA hydrolase: paaI1 (YP_2193).
(8) 1,4-Dihydroxy-2-naphthoate + all-trans-Polyprenyl diphosphate => Demethylmenaquinol. all-trans-Polyprenyl diphosphate + 1,4-Dihydroxy-2-naphthoate <=> Demethylmenaquinol + Diphosphate + CO2 (R10757, EC 2.5.1.74). Catalysed by 1,4-dihydroxy-2-naphthoate polyprenyltransferase: menA (YP_0106).
(9) Demethylmenaquinol => Menaquinol. Demethylmenaquinol + S-Adenosyl-L-methionine <=> Menaquinol + S-Adenosyl-L-homocysteine (R09736, EC 2.1.1.163). Catalysed by demethylmenaquinone methyltransferase / 2-methoxy-6-polyprenyl-1,4-benzoquinol methylase: ubiE (YP_3268).

Ubiquinone biosynthesis, prokaryotes, chorismate (+ polyprenyl-PP) => ubiquinol (module M00117, complete in this genome):
(1) Chorismate <=> 4-Hydroxybenzoate. 4-Hydroxybenzoate + Pyruvate <=> Chorismate (R01302, EC 4.1.3.40). Catalysed by chorismate lyase: ubiC (YP_0466).
(2) 4-Hydroxybenzoate + all-trans-Polyprenyl diphosphate => 4-Hydroxy-3-polyprenylbenzoate. all-trans-Polyprenyl diphosphate + 4-Hydroxybenzoate <=> 4-Hydroxy-3-polyprenylbenzoate + Diphosphate (R05000, EC 2.5.1.39). Catalysed by 4-hydroxybenzoate polyprenyltransferase: ubiA (YP_0467).
(3) 4-Hydroxy-3-polyprenylbenzoate => 2-Polyprenylphenol. 2-Polyprenylphenol + CO2 <=> 4-Hydroxy-3-polyprenylbenzoate (R04985, EC 4.1.1.98). Catalysed by 4-hydroxy-3-polyprenylbenzoate decarboxylase: ubiD (YP_3279); flavin prenyltransferase: ubiX (YP_2391).
(4) 2-Polyprenylphenol => 2-Polyprenyl-6-hydroxyphenol. 2-Polyprenylphenol + NADPH + H+ + Oxygen <=> 2-Polyprenyl-6-hydroxyphenol + NADP+ + H2O (R08768, EC 1.14.13.240). Catalysed by 2-polyprenylphenol 6-hydroxylase: visC (YP_3605).
(5) 2-Polyprenyl-6-hydroxyphenol => 2-Polyprenyl-6-methoxyphenol. 2-Polyprenyl-6-hydroxyphenol + S-Adenosyl-L-methionine <=> 2-Polyprenyl-6-methoxyphenol + S-Adenosyl-L-homocysteine (R08769, EC 2.1.1.222). Catalysed by 2-polyprenyl-6-hydroxyphenyl methylase / 3-demethylubiquinone-9 3-methyltransferase: ubiG (YP_0922).
(6) 2-Polyprenyl-6-methoxyphenol => 2-Methoxy-6-all-trans-polyprenyl-1,4-benzoquinol. 2-Polyprenyl-6-methoxyphenol + Oxygen <=> 2-Methoxy-6-all-trans-polyprenyl-1,4-benzoquinol + H2O (R12658, EC 1.14.13.-). Catalysed by 2-octaprenyl-6-methoxyphenol hydroxylase: ubiH (YP_3606).
(7) 2-Methoxy-6-all-trans-polyprenyl-1,4-benzoquinol => 5-Methoxy-2-methyl-3-(all-trans-polyprenyl)benzene-1,4-diol. S-Adenosyl-L-methionine + 2-Methoxy-6-all-trans-polyprenyl-1,4-benzoquinol <=> S-Adenosyl-L-homocysteine + 5-Methoxy-2-methyl-3-(all-trans-polyprenyl)benzene-1,4-diol (R09737, EC 2.1.1.201). Catalysed by demethylmenaquinone methyltransferase / 2-methoxy-6-polyprenyl-1,4-benzoquinol methylase: ubiE.
(8) 5-Methoxy-2-methyl-3-(all-trans-polyprenyl)benzene-1,4-diol => 3-Demethylubiquinol. 5-Methoxy-2-methyl-3-(all-trans-polyprenyl)benzene-1,4-diol + Reduced acceptor + Oxygen <=> 3-Demethylubiquinol + Acceptor + H2O (R12067, EC 1.14.99.60). Catalysed by 3-demethoxyubiquinol 3-hydroxylase: ubiF (YP_1092).
(9) 3-Demethylubiquinol => Ubiquinol. S-Adenosyl-L-methionine + 3-Demethylubiquinol <=> S-Adenosyl-L-homocysteine + Ubiquinol (R12657, EC 2.1.1.64). Catalysed by 2-polyprenyl-6-hydroxyphenyl methylase / 3-demethylubiquinone-9 3-methyltransferase: ubiG.

Tetrahydrofolate biosynthesis, GTP => THF (module M00126, complete in this genome):
(1) GTP => Formamidopyrimidine nucleoside triphosphate. GTP + H2O <=> Formamidopyrimidine nucleoside triphosphate (R00428, EC 3.5.4.16). Catalysed by GTP cyclohydrolase IA: folE (YP_1395).
(2) Formamidopyrimidine nucleoside triphosphate => 2,5-Diaminopyrimidine nucleoside triphosphate. Formamidopyrimidine nucleoside triphosphate + H2O <=> 2,5-Diaminopyrimidine nucleoside triphosphate + Formate (R05046, EC 3.5.4.16). Catalysed by GTP cyclohydrolase IA: folE.
(3) 2,5-Diaminopyrimidine nucleoside triphosphate <=> 2,5-Diamino-6-(5'-triphosphoryl-3',4'-trihydroxy-2'-oxopentyl)-amino-4-oxopyrimidine (R05048, EC 3.5.4.16). Catalysed by GTP cyclohydrolase IA: folE.
(4) 2,5-Diamino-6-(5'-triphosphoryl-3',4'-trihydroxy-2'-oxopentyl)-amino-4-oxopyrimidine => 7,8-Dihydroneopterin 3'-triphosphate. 7,8-Dihydroneopterin 3'-triphosphate + H2O <=> 2,5-Diamino-6-(5'-triphosphoryl-3',4'-trihydroxy-2'-oxopentyl)-amino-4-oxopyrimidine (R04639, EC 3.5.4.16). Catalysed by GTP cyclohydrolase IA: folE.
(5) 7,8-Dihydroneopterin 3'-triphosphate => Dihydroneopterin phosphate. 7,8-Dihydroneopterin 3'-triphosphate + H2O <=> Dihydroneopterin phosphate + Diphosphate (R04638, EC 3.6.1.67). Catalysed by dihydroneopterin triphosphate diphosphatase: nudB (YP_1897).
(6) Dihydroneopterin phosphate => 7,8-Dihydroneopterin. Reaction R04621. No gene is listed for this step.
  Alternative to steps 5-6: 7,8-Dihydroneopterin 3'-triphosphate => 7,8-Dihydroneopterin. 7,8-Dihydroneopterin 3'-triphosphate + 3 H2O <=> 7,8-Dihydroneopterin + 3 Orthophosphate (R04620, EC 3.1.3.1). Catalysed by alkaline phosphatase: phoA (YP_2083).
(7) 7,8-Dihydroneopterin => 6-(Hydroxymethyl)-7,8-dihydropterin. 7,8-Dihydroneopterin <=> Glycolaldehyde + 6-(Hydroxymethyl)-7,8-dihydropterin (R03504, EC 4.1.2.25). Catalysed by 7,8-dihydroneopterin aldolase/epimerase/oxygenase: folB (YP_2963).
(8) 6-(Hydroxymethyl)-7,8-dihydropterin => 6-Hydroxymethyl-7,8-dihydropterin diphosphate. ATP + 6-(Hydroxymethyl)-7,8-dihydropterin <=> AMP + 6-Hydroxymethyl-7,8-dihydropterin diphosphate (R03503, EC 2.7.6.3). Catalysed by 2-amino-4-hydroxy-6-hydroxymethyldihydropteridine diphosphokinase: folK (YP_0285).
(9) From the product of step 7: 6-(Hydroxymethyl)-7,8-dihydropterin => Dihydropteroate. 6-(Hydroxymethyl)-7,8-dihydropterin + 4-Aminobenzoate <=> Dihydropteroate + H2O (R03066, EC 2.5.1.15). Catalysed by dihydropteroate synthase: folP (YP_0582).
(10) From the product of step 8: 6-Hydroxymethyl-7,8-dihydropterin diphosphate => Dihydropteroate. 6-Hydroxymethyl-7,8-dihydropterin diphosphate + 4-Aminobenzoate <=> Diphosphate + Dihydropteroate (R03067, EC 2.5.1.15). Catalysed by dihydropteroate synthase: folP.
(11) Dihydropteroate => Dihydrofolate. ATP + Dihydropteroate + L-Glutamate <=> ADP + Orthophosphate + Dihydrofolate (R02237, EC 6.3.2.12, 6.3.2.17). Catalysed by dihydrofolate synthase / folylpolyglutamate synthase: folC (YP_2395).
(12) Dihydrofolate <=> Tetrahydrofolate. Tetrahydrofolate + NAD+ <=> Dihydrofolate + NADH + H+ (R00936, EC 1.5.1.3). Catalysed by dihydrofolate reductase: folA (YP_3693). Alternatively: Tetrahydrofolate + NADP+ <=> Dihydrofolate + NADPH + H+ (R00939, EC 1.5.1.3). Catalysed by dihydrofolate reductase: folA.

Thiamine biosynthesis, prokaryotes, AIR (+ DXP/tyrosine) => TMP/TPP (module M00127, complete in this genome):
(1) Sulfur-carrier protein => Adenylyl-[sulfur-carrier protein]. Sulfur-carrier protein + ATP <=> Adenylyl-[sulfur-carrier protein] + Diphosphate (R07459, EC 2.7.7.73). Catalysed by sulfur carrier protein ThiS adenylyltransferase: thiF (YP_3104).
(2) Adenylyl-[sulfur-carrier protein] => Thiocarboxy-[sulfur-carrier protein]. [Enzyme]-S-sulfanylcysteine + Adenylyl-[sulfur-carrier protein] + Reduced acceptor <=> AMP + Thiocarboxy-[sulfur-carrier protein] + [Enzyme]-cysteine + Acceptor (R07461, EC 2.8.1.4). Catalysed by tRNA uracil 4-sulfurtransferase: thiI (YP_0758).
(3) New starting compound: L-Tyrosine => Iminoglycine. L-Tyrosine + S-Adenosyl-L-methionine + Reduced acceptor <=> Iminoglycine + 4-Cresol + 5'-Deoxyadenosine + L-Methionine + Acceptor (R10246, EC 4.1.99.19). Catalysed by 2-iminoacetate synthase: thiH (YP_3107).
(4) 1-Deoxy-D-xylulose 5-phosphate + Iminoglycine + Thiocarboxy-[sulfur-carrier protein] => 2-[(2R,5Z)-2-Carboxy-4-methylthiazol-5(2H)-ylidene]ethyl phosphate. 1-Deoxy-D-xylulose 5-phosphate + Iminoglycine + Thiocarboxy-[sulfur-carrier protein] <=> 2-[(2R,5Z)-2-Carboxy-4-methylthiazol-5(2H)-ylidene]ethyl phosphate + Sulfur-carrier protein + 2 H2O (R10247, EC 2.8.1.10). Catalysed by thiazole synthase: thiG (YP_3106).
(5) 2-[(2R,5Z)-2-Carboxy-4-methylthiazol-5(2H)-ylidene]ethyl phosphate => 2-(2-Carboxy-4-methylthiazol-5-yl)ethyl phosphate. Reaction R09977. No gene is listed for this step.
(6) New starting compound: Aminoimidazole ribotide => 4-Amino-2-methyl-5-(phosphooxymethyl)pyrimidine. Aminoimidazole ribotide + S-Adenosyl-L-methionine <=> 4-Amino-2-methyl-5-(phosphooxymethyl)pyrimidine + 5'-Deoxyadenosine + L-Methionine + Formate + CO (R03472, EC 4.1.99.17). Catalysed by phosphomethylpyrimidine synthase: thiC (YP_3102).
(7) 4-Amino-2-methyl-5-(phosphooxymethyl)pyrimidine => 4-Amino-5-hydroxymethyl-2-methylpyrimidine diphosphate. ATP + 4-Amino-2-methyl-5-(phosphooxymethyl)pyrimidine <=> ADP + 4-Amino-5-hydroxymethyl-2-methylpyrimidine diphosphate (R04509, EC 2.7.4.7). Catalysed by hydroxymethylpyrimidine/phosphomethylpyrimidine kinase: thiD (YP_2725).
(8) 4-Amino-5-hydroxymethyl-2-methylpyrimidine diphosphate + 2-(2-Carboxy-4-methylthiazol-5-yl)ethyl phosphate => Thiamin monophosphate. 4-Amino-5-hydroxymethyl-2-methylpyrimidine diphosphate + 2-(2-Carboxy-4-methylthiazol-5-yl)ethyl phosphate <=> Thiamin monophosphate + Diphosphate + CO2 (R10712, EC 2.5.1.3). Catalysed by thiamine-phosphate pyrophosphorylase: thiE (YP_3103).
(9) Thiamin monophosphate => Thiamin diphosphate. ATP + Thiamin monophosphate <=> ADP + Thiamin diphosphate (R00617, EC 2.7.4.16). Catalysed by thiamine-monophosphate kinase: thiL (YP_0751).

Siroheme biosynthesis, glutamyl-tRNA => siroheme (module M00846, complete in this genome):
(1) L-Glutamyl-tRNA(Glu) => (S)-4-Amino-5-oxopentanoate. Reaction R04109 (hemA), as in step 2 of module M00121.
(2) (S)-4-Amino-5-oxopentanoate => 5-Aminolevulinate. Reaction R02272 (hemL), as in step 3 of module M00121.
(3) 5-Aminolevulinate => Porphobilinogen. Reaction R00036 (hemB), as in step 4 of module M00121.
(4) Porphobilinogen => Hydroxymethylbilane. Reaction R00084 (hemC), as in step 5 of module M00121.
(5) Hydroxymethylbilane => Uroporphyrinogen III. Reaction R03165 (hemD), as in step 6 of module M00121.
(6) Uroporphyrinogen III => Precorrin 2. 2 S-Adenosyl-L-methionine + Uroporphyrinogen III <=> 2 S-Adenosyl-L-homocysteine + Precorrin 2 (R03194, EC 2.1.1.107). Catalysed by uroporphyrin-III C-methyltransferase / precorrin-2 dehydrogenase / sirohydrochlorin ferrochelatase: cysG1 (YP_0160); uroporphyrin-III C-methyltransferase: hemX (YP_3195).
(7) Precorrin 2 => Sirohydrochlorin. Precorrin 2 + NAD+ <=> Sirohydrochlorin + NADH + H+ (R03947, EC 1.3.1.76). Catalysed by uroporphyrin-III C-methyltransferase / precorrin-2 dehydrogenase / sirohydrochlorin ferrochelatase: cysG1.
(8) Sirohydrochlorin => Siroheme. Siroheme + 2 H+ <=> Fe2+ + Sirohydrochlorin (R02864, EC 4.99.1.4). Catalysed by uroporphyrin-III C-methyltransferase / precorrin-2 dehydrogenase / sirohydrochlorin ferrochelatase: cysG1.

Ubiquinone biosynthesis, O2-independent, prokaryotes, chorismate (+ polyprenyl-PP) => ubiquinol (module M00989, complete in this genome):
(1) Chorismate <=> 4-Hydroxybenzoate. Reaction R01302 (ubiC), as in step 1 of module M00117.
(2) 4-Hydroxybenzoate + all-trans-Polyprenyl diphosphate => 4-Hydroxy-3-polyprenylbenzoate. Reaction R05000 (ubiA), as in step 2 of module M00117.
(3) 4-Hydroxy-3-polyprenylbenzoate => 2-Polyprenylphenol. Reaction R04985 (ubiD, ubiX), as in step 3 of module M00117.
(4) 2-Polyprenylphenol => 2-Polyprenyl-6-hydroxyphenol. 2-Polyprenylphenol + Prephenate + Acceptor <=> 2-Polyprenyl-6-hydroxyphenol + Phenylpyruvate + CO2 + Reduced acceptor (R13439, EC 1.97.1.15). Catalysed by 2-(all-trans-polyprenyl)phenol 6-hydroxylase (prephenate) UbiU: YP_0604; 2-(all-trans-polyprenyl)phenol 6-hydroxylase (prephenate) UbiV: YP_0603.
(5) 2-Polyprenyl-6-hydroxyphenol => 2-Polyprenyl-6-methoxyphenol. Reaction R08769 (ubiG), as in step 5 of module M00117.
(6) 2-Polyprenyl-6-methoxyphenol => 2-Methoxy-6-all-trans-polyprenyl-1,4-benzoquinol. 2-Polyprenyl-6-methoxyphenol + Prephenate + Acceptor <=> 2-Methoxy-6-all-trans-polyprenyl-1,4-benzoquinol + Phenylpyruvate + CO2 + Reduced acceptor (R13440, EC 1.97.1.15). Catalysed by 2-(all-trans-polyprenyl)phenol 6-hydroxylase (prephenate) UbiU: YP_0604; 2-(all-trans-polyprenyl)phenol 6-hydroxylase (prephenate) UbiV: YP_0603.
(7) 2-Methoxy-6-all-trans-polyprenyl-1,4-benzoquinol => 5-Methoxy-2-methyl-3-(all-trans-polyprenyl)benzene-1,4-diol. Reaction R09737 (ubiE), as in step 7 of module M00117.
(8) 5-Methoxy-2-methyl-3-(all-trans-polyprenyl)benzene-1,4-diol => 3-Demethylubiquinol. 5-Methoxy-2-methyl-3-(all-trans-polyprenyl)benzene-1,4-diol + Prephenate + Acceptor <=> 3-Demethylubiquinol + Phenylpyruvate + CO2 + Reduced acceptor (R13441, EC 1.97.1.15). Catalysed by 2-(all-trans-polyprenyl)phenol 6-hydroxylase (prephenate) UbiU: YP_0604; 2-(all-trans-polyprenyl)phenol 6-hydroxylase (prephenate) UbiV: YP_0603.
(9) 3-Demethylubiquinol => Ubiquinol. Reaction R12657 (ubiG), as in step 9 of module M00117.

Pyridoxal phosphate biosynthesis, erythrose-4P => pyridoxal-P (module M00124, complete in this genome):
(1) D-Erythrose 4-phosphate <=> 4-Phospho-D-erythronate. D-Erythrose 4-phosphate + NAD+ + H2O <=> 4-Phospho-D-erythronate + NADH + H+ (R01825, EC 1.2.1.72). Catalysed by D-erythrose 4-phosphate dehydrogenase: epd (YP_3518).
(2) 4-Phospho-D-erythronate <=> 2-Oxo-3-hydroxy-4-phosphobutanoate. 4-Phospho-D-erythronate + NAD+ <=> 2-Oxo-3-hydroxy-4-phosphobutanoate + NADH + H+ (R04210, EC 1.1.1.290). Catalysed by erythronate-4-phosphate dehydrogenase: pdxB (YP_2400).
(3) 2-Oxo-3-hydroxy-4-phosphobutanoate <=> O-Phospho-4-hydroxy-L-threonine. O-Phospho-4-hydroxy-L-threonine + 2-Oxoglutarate <=> 2-Oxo-3-hydroxy-4-phosphobutanoate + L-Glutamate (R05085, EC 2.6.1.52). Catalysed by phosphoserine aminotransferase: serC (YP_1204).
(4) O-Phospho-4-hydroxy-L-threonine => 2-Amino-3-oxo-4-phosphonooxybutyrate. O-Phospho-4-hydroxy-L-threonine + NAD+ <=> 2-Amino-3-oxo-4-phosphonooxybutyrate + NADH + H+ (R05681, EC 1.1.1.262). Catalysed by 4-hydroxythreonine-4-phosphate dehydrogenase: pdxA (YP_3686).
(5) 2-Amino-3-oxo-4-phosphonooxybutyrate => 3-Amino-2-oxopropyl phosphate. 2-Amino-3-oxo-4-phosphonooxybutyrate <=> 3-Amino-2-oxopropyl phosphate + CO2 (R07406, EC 1.1.1.262). Catalysed by 4-hydroxythreonine-4-phosphate dehydrogenase: pdxA.
(6) 3-Amino-2-oxopropyl phosphate => Pyridoxine phosphate. 3-Amino-2-oxopropyl phosphate + 1-Deoxy-D-xylulose 5-phosphate <=> Pyridoxine phosphate + Orthophosphate + 2 H2O (R05838, EC 2.6.99.2). Catalysed by pyridoxine 5-phosphate synthase: pdxJ (YP_2525).
(7) Pyridoxine phosphate => Pyridoxal phosphate. Pyridoxine phosphate + Oxygen <=> Hydrogen peroxide + Pyridoxal phosphate (R00278, EC 1.4.3.5). Catalysed by pyridoxamine 5'-phosphate oxidase: pdxH (YP_2156).

De novo pyrimidine biosynthesis, glutamine (+ PRPP) => UMP (module M00051, complete in this genome):
(1) L-Glutamine => Carbamoyl phosphate. 2 ATP + L-Glutamine + HCO3- + H2O <=> 2 ADP + Orthophosphate + L-Glutamate + Carbamoyl phosphate (R00575, EC 6.3.5.5). Catalysed by carbamoyl-phosphate synthase large subunit: carB (YP_3697); carbamoyl-phosphate synthase small subunit: carA (YP_3698).
